Reactions with no subsystem in an organism or community that the file does not name (part 40 of 79)
Subsystem of Universal-model-MNXref-balanced (pwendering/COMMIT), a genome-scale metabolic model of an organism or community that the file does not name. It holds 21233 reactions.

- H(+) + UDP + quercetin 3-(2G-xylosylrutinoside) <-> UDP-alpha-D-xylose + rutin in the cytosol. MNXR110556_c, no gene assigned.
- Ser Gly FSLASH Ala X Gly + UDP-alpha-D-xylose <-> H(+) + UDP + Xser in the cytosol. MNXR105263_c, no gene assigned.
- H(+) + D-Xylosylprotein + UDP <-> UDP-alpha-D-xylose + Protein serine in the cytosol. MNXR109949_c, no gene assigned.
- H(+) + 3-O-(6-O-alpha-D-xylosylphospho-alpha-D-mannopyranosyl)-alpha-D-mannopyranose + UMP <-> UDP-alpha-D-xylose + 3-alpha-D-mannopyranosyl-alpha-D-mannopyranose in the cytosol. MNXR113057_c, no gene assigned.
- 2 H(+) + UDP + an anthocyanidin 3-O-beta-D-sambubioside <-> UDP-alpha-D-xylose + an anthocyanidin 3-O-beta-D-glucoside in the cytosol. MNXR113614_c, no gene assigned.
- H(+) + UDP + cyanidin 3-O-[beta-D-xylosyl-(1->2)-beta-D-galactoside] <-> UDP-alpha-D-xylose + cyanidin 3-O-beta-D-galactoside in the cytosol. MNXR113615_c, no gene assigned.
- kaempferol + UDP-alpha-D-xylose <-> H(+) + UDP + kaempferol 3-O-beta-D-xyloside in the cytosol. MNXR113936_c, no gene assigned.
- paromamine + UDP-alpha-D-xylose <-> H(+) + UDP + Gentamicin A2 in the cytosol. MNXR114587_c, no gene assigned.
- H(+) + NADH + 3''-Oxogentamicin A2 <-> Gentamicin A2 + NAD(+) in the cytosol. MNXR114588_c, no gene assigned.
- 2 H(+) + NADH + fluoroacetate <-> H2O + fluoroacetaldehyde + NAD(+) in the cytosol. MNXR110855_c, no gene assigned.
- L-threonine + fluoroacetaldehyde <-> 4-fluoro-L-threonine + acetaldehyde in the cytosol. MNXR110931_c, no gene assigned.
- 3-(methylthio)acryloyl-CoA + 2 H2O <-> CoA + CO2 + methanethiol + acetaldehyde in the cytosol. MNXR114245_c, no gene assigned.
- NH4(+) + pyruvate + methanethiol <-> H2O + S-methylcysteine zwitterion in the cytosol. MNXR133250_c, no gene assigned.
- gamma-L-glutamyl-(S)-methyl-L-cysteine + H2O <-> S-methylcysteine zwitterion + L-glutamate in the cytosol. MNXR119938_c, no gene assigned.
- H2O2 + 3-methylsulfinyl-L-alanine <-> H2O + O2 + S-methylcysteine zwitterion in the cytosol. MNXR122541_c, no gene assigned.
- gamma-L-Glutamyl-[acp] + ADP + phosphate <-> ATP + L-glutamate + holo-[acyl-carrier protein] in the cytosol. MNXR112396_c, no gene assigned.
- H(+) + gamma-L-Glutamyl-4-aminobutyryl-[acp] + ADP + phosphate <-> ATP + L-glutamate + 4-Aminobutyryl-[acp] in the cytosol. MNXR112397_c, no gene assigned.
- LysW-gamma-L-alpha-aminoadipate 6-semialdehyde + L-glutamate <-> H(+) + LysW-gamma-L-lysine + 2-oxoglutarate in the cytosol. MNXR113182_c, no gene assigned.
- alpha-Aminoadipate carrier protein LysW + L-lysine <-> H(+) + LysW-gamma-L-lysine + H2O in the cytosol. MNXR113183_c, no gene assigned.
- CO2 + succinate + formaldehyde + Protein N6-methyl-L-lysine <-> 2-oxoglutarate + O2 + Protein N6,N6-dimethyl-L-lysine in the cytosol. MNXR112930_c, no gene assigned.
- L-proline + 2-oxoglutarate + O2 <-> CO2 + succinate + cis-3-hydroxy-L-proline in the cytosol. MNXR112989_c, no gene assigned.
- pentalenolactone D + 2-oxoglutarate + O2 <-> pentalenolactone E + CO2 + H2O + succinate in the cytosol. MNXR113511_c, no gene assigned.
- pentalenolactone E + 2-oxoglutarate + O2 <-> pentalenolactone F + CO2 + succinate in the cytosol. MNXR113512_c, no gene assigned.
- pentalenolactone D + 2 2-oxoglutarate + 2 O2 <-> pentalenolactone F + 2 CO2 + H2O + 2 succinate in the cytosol. MNXR113513_c, no gene assigned.
- 2 H(+) + pentalenolactone F + O2 + 2 [2Fe-2S](1+) <-> 2 H2O + pentalenolactone + 2 [2Fe-2S](2+) in the cytosol. MNXR126729_c, no gene assigned.
- 2 H(+) + O2 + 2 [2Fe-2S](1+) + 5beta-cholestane-3alpha,7alpha,12alpha-triol <-> H2O + 2 [2Fe-2S](2+) + (25R)-5beta-cholestane-3alpha,7alpha,12alpha,26-tetrol in the cytosol. MNXR125769_c, no gene assigned.
- 4 H(+) + biliverdin + 4 [2Fe-2S](1+) <-> (2R,3Z)-phycocyanobilin + 4 [2Fe-2S](2+) in the cytosol. MNXR125822_c, no gene assigned.
- (2R,3E)-phycocyanobilin <-> (2R,3Z)-phycocyanobilin in the cytosol. MNXR119757_c, no gene assigned.
- AH2 + (3Z)-phytochromobilin <-> (2R,3Z)-phycocyanobilin + A in the cytosol. MNXR135388_c, no gene assigned.
- 2-glyceryl-prostaglandin G2 + AH2 <-> H2O + A + 2-glyceryl-prostaglandin H2 in the cytosol. MNXR128304_c, no gene assigned.
- 2-glyceryl-prostaglandin D2 <-> 2-glyceryl-prostaglandin H2 in the cytosol. MNXR129211_c, no gene assigned.
- (S)-lactate + A <-> pyruvate + AH2 in the cytosol. MNXR128398_c, no gene assigned.
- H(+) + sulfite + NH4(+) + pyruvate <-> H2O + L-cysteate in the cytosol. MNXR111236_c, no gene assigned.
- H(+) + sulfite + O-phospho-L-serine <-> L-cysteate + phosphate in the cytosol. MNXR112949_c, no gene assigned.
- H(+) + sulfite + 2-aminoprop-2-enoate <-> L-cysteate in the cytosol. MNXR119465_c, no gene assigned.
- 2-formylbenzoate + pyruvate <-> H2O + (3Z)-4-(2-carboxyphenyl)-2-oxobut-3-enoate in the cytosol. MNXR111306_c, no gene assigned.
- 1-hydroxy-2-naphthoate + O2 <-> H(+) + (3Z)-4-(2-carboxyphenyl)-2-oxobut-3-enoate in the cytosol. MNXR111255_c, no gene assigned.
- (1R,6R)-6-hydroxy-2-succinyl-cyclohexa-2,4-diene-1-carboxylate + pyruvate <-> (1R,2S,5S,6S)-2-(3-carboxylatopropanoyl)-5-[(1-carboxylatovinyl)oxy]-6-hydroxycyclohex-3-ene-1-carboxylate in the cytosol. MNXR111742_c, no gene assigned.
- 3-phosphonopyruvate + H2O <-> H(+) + pyruvate + phosphate in the cytosol. MNXR111771_c, no gene assigned.
- Isoniazid pyruvate + H2O <-> pyruvate + isoniazide in the cytosol. MNXR111808_c, no gene assigned.
- H(+) + NH4(+) + pyruvate + p-Hydroxyphenylacetothiohydroximate <-> H2O + S-(Hydroxyphenylacetothiohydroximoyl)-L-cysteine in the cytosol. MNXR112175_c, no gene assigned.
- H(+) + NH4(+) + pyruvate + 4-Methylthiobutylthiohydroximate <-> H2O + S-(4-Methylthiobutylthiohydroximoyl)-L-cysteine in the cytosol. MNXR112182_c, no gene assigned.
- H(+) + O2 + L-cysteine + NADPH + 4-Methylthiobutanaldoxime <-> 2 H2O + NADP(+) + S-(4-Methylthiobutylthiohydroximoyl)-L-cysteine in the cytosol. MNXR139630_c, no gene assigned.
- H(+) + 4-hydroxylamino-2,6-dinitrotoluene + NADPH <-> H2O + 4-amino-2,6-dinitrotoluene + NADP(+) in the cytosol. MNXR111602_c, no gene assigned.
- H(+) + NADH + 4-hydroxylamino-2,6-dinitrotoluene <-> H2O + 4-amino-2,6-dinitrotoluene + NAD(+) in the cytosol. MNXR111601_c, no gene assigned.
- 3 H(+) + 3 NADH + 4-amino-2,6-dinitrotoluene <-> 2 H2O + 2,4-diamino-6-nitrotoluene + 3 NAD(+) in the cytosol. MNXR111627_c, no gene assigned.
- 3 H(+) + 3 NADH + 2-amino-4,6-dinitrotoluene <-> 2 H2O + 2,4-diamino-6-nitrotoluene + 3 NAD(+) in the cytosol. MNXR111626_c, no gene assigned.
- H(+) + NADH + benzoate + O2 <-> 1,6-dihydroxycyclohexa-2,4-diene-1-carboxylate + NAD(+) in the cytosol. MNXR110879_c, no gene assigned.
- NADH + CO2 + catechol <-> 1,6-dihydroxycyclohexa-2,4-diene-1-carboxylate + NAD(+) in the cytosol. MNXR134231_c, no gene assigned.
- H(+) + NADH + propene + O2 <-> H2O + 1,2-epoxypropane + NAD(+) in the cytosol. MNXR110884_c, no gene assigned.
- 2-hydroxypropyl-CoM <-> 1,2-epoxypropane + coenzyme M in the cytosol. MNXR121016_c, no gene assigned.
- propane-1,2-diol <-> H2O + 1,2-epoxypropane in the cytosol. MNXR121039_c, no gene assigned.
- coenzyme M-coenzyme B heterodisulfide + succinate <-> coenzyme M + coenzyme B + fumarate in the cytosol. MNXR113981_c, no gene assigned.
- 5,6,7,8-tetrahydrosarcinapterin + methyl-coenzyme M <-> 5-methyltetrahydrosarcinapterin + coenzyme M in the cytosol. MNXR116068_c, no gene assigned.
- 5,6,7,8-tetrahydrosarcinapterin + methanol <-> H2O + 5-methyltetrahydrosarcinapterin in the cytosol. MNXR116056_c, no gene assigned.
- methyl-Co(III) + 5,6,7,8-tetrahydrosarcinapterin <-> H(+) + 5-methyltetrahydrosarcinapterin + Co(+) in the cytosol. MNXR128287_c, no gene assigned.
- methyl-Co(III) + H2O <-> H(+) + methanol + Co(+) in the cytosol. MNXR128289_c, no gene assigned.
- H(+) + methanol + acetate <-> H2O + methyl acetate in the cytosol. MNXR114025_c, no gene assigned.
- H(+) + juvenile hormone I carboxylate + methanol <-> H2O + juvenile hormone I in the cytosol. MNXR114288_c, no gene assigned.
- 2,4-dinitroanisole + H2O <-> H(+) + methanol + 2,4-dinitrophenol in the cytosol. MNXR114487_c, no gene assigned.
- H(+) + methanol + 5-hydroxybenzimidazolylcob(I)amide <-> H2O + Co-methyl-Co-5-hydroxybenzimidazolylcob(III)amide in the cytosol. MNXR115054_c, no gene assigned.
- methyl (indol-3-yl)acetate + H2O <-> H(+) + methanol + (indol-3-yl)acetate in the cytosol. MNXR116485_c, no gene assigned.
- H(+) + methanol + jasmonate <-> H2O + methyl (-)-jasmonate in the cytosol. MNXR116508_c, no gene assigned.
- H(+) + methanol + 10-carboxy-3-deoxycarminomycin <-> H2O + rhodomycin D in the cytosol. MNXR118973_c, no gene assigned.
- H(+) + 15-demethoxy-epsilon-rhodomycinone + methanol <-> H2O + epsilon-rhodomycinone in the cytosol. MNXR118982_c, no gene assigned.
- 2 H(+) + maggiemycin + NADPH <-> NADP(+) + epsilon-rhodomycinone in the cytosol. MNXR118976_c, no gene assigned.
- H(+) + garbanzol + O2 + NADPH <-> H2O + NADP(+) + fustin in the cytosol. MNXR111614_c, no gene assigned.
- NADP(+) + 5,10-methylenetetrahydromethanopterin <-> NADPH + 5,10-methenyl-5,6,7,8-tetrahydromethanopterin in the cytosol. MNXR111640_c, no gene assigned.
- H(+) + 5-formyl-tetrahydromethanopterin <-> H2O + 5,10-methenyl-5,6,7,8-tetrahydromethanopterin in the cytosol. MNXR108189_c, no gene assigned.
- H2 + 5,10-methenyl-5,6,7,8-tetrahydromethanopterin <-> H(+) + 5,10-methylenetetrahydromethanopterin in the cytosol. MNXR108898_c, no gene assigned.
- H2O + 3-methyl-2-oxobutanoate + 5,10-methylenetetrahydromethanopterin <-> 5,6,7,8-tetrahydromethanopterin + 2-dehydropantoate in the cytosol. MNXR119508_c, no gene assigned.
- H(+) + NADH + 7,8-dihydromethanopterin <-> 5,6,7,8-tetrahydromethanopterin + NAD(+) in the cytosol. MNXR113688_c, no gene assigned.
- 5-formyl-tetrahydromethanopterin + H2O <-> H(+) + formate + 5,6,7,8-tetrahydromethanopterin in the cytosol. MNXR121641_c, no gene assigned.
- NADH + trichloroethene + 2 H2O + O2 <-> 4 H(+) + 2 formate + 3 chloride + NAD(+) in the cytosol. MNXR112589_c, no gene assigned.
- 10-Oxabenzo[def]chrysen-9-one + formate <-> cis-4-(8-Hydroxypyren-7-yl)-2-oxobut-3-enoate in the cytosol. MNXR112622_c, no gene assigned.
- 9,10-Dihydroxybenzo[a]pyrene + O2 <-> H(+) + cis-4-(8-Hydroxypyren-7-yl)-2-oxobut-3-enoate in the cytosol. MNXR112621_c, no gene assigned.
- H(+) + diphosphate + 7,8-dihydroneopterin 2',3'-cyclic phosphate + formate <-> H2O + GTP in the cytosol. MNXR113703_c, no gene assigned.
- 12-Demethyl-11,12-dehydropaspaline + H2O + formate + NADP(+) <-> Paspaline B + O2 + NADPH in the cytosol. MNXR113709_c, no gene assigned.
- Paspaline B + 3 H2O + 2 NADP(+) <-> 2 H(+) + paspaline + 2 O2 + 2 NADPH in the cytosol. MNXR113722_c, no gene assigned.
- paspaline <-> 14,15-epoxyemindole-SB in the cytosol. MNXR113708_c, no gene assigned.
- 14,15-epoxyemindole-SB + H2O + NADP(+) <-> H(+) + emindole-SB + O2 + NADPH in the cytosol. MNXR113706_c, no gene assigned.
- 10,11-epoxy-3-geranylgeranylindole <-> emindole-SB in the cytosol. MNXR113707_c, no gene assigned.
- terpendole E + H2O + NADP(+) <-> H(+) + paspaline + O2 + NADPH in the cytosol. MNXR113724_c, no gene assigned.
- beta-10-hydroxy-12-demethyl-11,12-dehydropaspaline + 5 H2O + formate + 4 NADP(+) <-> 3 H(+) + paspaline + 4 O2 + 4 NADPH in the cytosol. MNXR119404_c, no gene assigned.
- 13-Desoxyterpendole I + 5 H2O + formate + 4 NADP(+) <-> 3 H(+) + terpendole E + 4 O2 + 4 NADPH in the cytosol. MNXR113725_c, no gene assigned.
- terpendole F + H2O + NADP(+) <-> H(+) + terpendole E + O2 + NADPH in the cytosol. MNXR119738_c, no gene assigned.
- D-ribulose 5-phosphate <-> H(+) + MNXM164034 + formate in the cytosol. MNXR115845_c, no gene assigned.
- MNXM164034 + 5-amino-6-(D-ribitylamino)uracil <-> H(+) + 6,7-dimethyl-8-(1-D-ribityl)lumazine + 2 H2O + phosphate in the cytosol. MNXR116032_c, no gene assigned.
- H(+) + 6,7-dimethyl-8-(1-D-ribityl)lumazine + 2 H2O + phosphate <-> (2S)-2-hydroxy-3-oxobutyl phosphate + 5-amino-6-(D-ribitylamino)uracil in the cytosol. MNXR126286_c, no gene assigned.
- D-ribulose 5-phosphate <-> H(+) + (2S)-2-hydroxy-3-oxobutyl phosphate + formate in the cytosol. MNXR125967_c, no gene assigned.
- 4alpha-methyl-5alpha-cholesta-8,14,24-trien-3beta-ol + 4 H2O + formate + 3 NADP(+) <-> 2 H(+) + 4alpha,14alpha-dimethyl-5alpha-cholesta-8,24-dien-3beta-ol + 3 O2 + 3 NADPH in the cytosol. MNXR117209_c, no gene assigned.
- 4alpha,14alpha-dimethyl-5alpha-cholesta-8,24-dien-3beta-ol <-> 4alpha,14alpha-dimethyl-9beta,19-cyclo-5alpha-cholest-24-en-3beta-ol in the cytosol. MNXR117206_c, no gene assigned.
- 2 3-amino-4-hydroxybenzaldehyde + 2 O2 + N-acetyl-L-cysteine <-> H(+) + grixazone A + 3 H2O + formate in the cytosol. MNXR118361_c, no gene assigned.
- grixazone A + H2O + NAD(+) <-> 2 H(+) + NADH + grixazone B in the cytosol. MNXR118362_c, no gene assigned.
- grixazone B + CO2 + 4 H2O <-> H(+) + 2 O2 + 2 3-amino-4-hydroxybenzoate + N-acetyl-L-cysteine in the cytosol. MNXR114038_c, no gene assigned.
- CoA + 3-acetylamino-4-hydroxybenzoate <-> acetyl-CoA + 3-amino-4-hydroxybenzoate in the cytosol. MNXR118363_c, no gene assigned.
- CoA + 3,22-dioxo-26,27-bisnor-chol-4-en-24-oyl-CoA <-> acetyl-CoA + 3-oxo-23,24-bisnor-chol-4-en-22-oyl-CoA in the cytosol. MNXR117712_c, no gene assigned.
- H(+) + 3-[(3aS,4S,5R,7aS)-5-hydroxy-7a-methyl-1-oxo-octahydro-1H-indene-4-carboxylate + acetyl-CoA <-> H2O + 3-[(3aS,4S,5R,7aS)-5-hydroxy-7a-methyl-1-oxo-octahydro-1H-inden-4-yl]-3-oxopropanoyl-CoA in the cytosol. MNXR117735_c, no gene assigned.
- H(+) + NADH + 3-[(3aS,4S,5R,7aS)-5-hydroxy-7a-methyl-1-oxo-octahydro-1H-inden-4-yl]-3-oxopropanoyl-CoA <-> NAD(+) + 3-[(3aS,4S,5R,7aS)-5-hydroxy-7a-methyl-1-oxo-octahydro-1H-inden-4-yl]-3-hydroxypropanoyl-CoA in the cytosol. MNXR117734_c, no gene assigned.
- 2 H(+) + NADH + (S)-usnate <-> (6R)-2-acetyl-6-(3-acetyl-2,4,6-trihydroxy-5-methylphenyl)-3-hydroxy-6-methylcyclohexa-2,4-dien-1-one + NAD(+) in the cytosol. MNXR111008_c, no gene assigned.
- H(+) + NADH + campest-4-en-3-one <-> campest-4-en-3beta-ol + NAD(+) in the cytosol. MNXR111067_c, no gene assigned.
- campest-4-en-3beta-ol <-> 24-epicampesterol in the cytosol. MNXR143608_c, no gene assigned.
- H(+) + 24-methylenecholesterol + NADPH <-> NADP(+) + 24-epicampesterol in the cytosol. MNXR139844_c, no gene assigned.
- H(+) + neral + NADPH <-> NADP(+) + geraniol in the cytosol. MNXR111662_c, no gene assigned.
- H(+) + (R)-(+)-citronellal + NADPH <-> NADP(+) + (R)-(+)-citronellol in the cytosol. MNXR111663_c, no gene assigned.
- H(+) + NADPH + (S)-(-)-citronellal <-> NADP(+) + (S)-(-)-citronellol in the cytosol. MNXR111664_c, no gene assigned.
- H(+) + 1,5-anhydro-D-fructose + NADPH <-> 1,5-anhydro-D-mannitol + NADP(+) in the cytosol. MNXR111766_c, no gene assigned.
- H(+) + NADH + 1,5-anhydro-D-fructose <-> 1,5-anhydro-D-mannitol + NAD(+) in the cytosol. MNXR131504_c, no gene assigned.
- NADH + N-(4-Aminobutylidene)-[eIF5A-precursor]-lysine <-> H(+) + [eIF5A-precursor]-deoxyhypusine + NAD(+) in the cytosol. MNXR111107_c, no gene assigned.
- spermidine + [enzyme]-lysine <-> H(+) + [eIF5A-precursor]-deoxyhypusine + propane-1,3-diamine in the cytosol. MNXR109487_c, no gene assigned.
- [enzyme]-lysine + sym-homospermidine <-> H(+) + [eIF5A-precursor]-deoxyhypusine + putrescine in the cytosol. MNXR132980_c, no gene assigned.
- [eIF5A-precursor]-deoxyhypusine + AH2 + O2 <-> H2O + A + [eIF5A-precursor]-hypusine in the cytosol. MNXR135325_c, no gene assigned.
- (11E)-octadecenoyl-CoA + AH2 + O2 <-> (11E,13Z)-octadecadienoyl-CoA + 2 H2O + A in the cytosol. MNXR128439_c, no gene assigned.
- (11E)-octadecenoyl-CoA + AH2 + O2 <-> (5Z,11E)-octadecadienoyl-CoA + 2 H2O + A in the cytosol. MNXR128440_c, no gene assigned.
- (11E)-octadecenoyl-CoA + AH2 + O2 <-> (6Z,11E)-octadecadienoyl-CoA + 2 H2O + A in the cytosol. MNXR128441_c, no gene assigned.
- 3beta-hydroxy-chol-5,22-dien-24-oyl-CoA + AH2 <-> 3beta-hydroxy-chol-5-ene-24-oyl-CoA + A in the cytosol. MNXR128485_c, no gene assigned.
- 3-oxo-23,24-bisnor-chol-4,17-dien-22-oyl-CoA + AH2 <-> A + 3-oxo-23,24-bisnor-chol-4-en-22-oyl-CoA in the cytosol. MNXR128486_c, no gene assigned.
- a (9Z,12Z)-octadecadienoyl-containing glycerolipid + AH2 + O2 <-> a (8E,10E,12Z)-octadecatrienoyl-containing glycerolipid + 2 H2O + A in the cytosol. MNXR128514_c, no gene assigned.
- (11Z)-hexadecenoyl-CoA + AH2 + O2 <-> (10E,12Z)-hexadecadienoyl-CoA + 2 H2O + A in the cytosol. MNXR128515_c, no gene assigned.
- 3-oxo-26,27-bisnor-chol-4,22-dien-24-oyl-CoA + AH2 <-> 3-oxo-26,27-bisnor-chol-4-en-24-oyl-CoA + A in the cytosol. MNXR128554_c, no gene assigned.
- 3-oxo-26,27-bisnor-chol-4-en-24-oyl-CoA + propanoyl-CoA <-> CoA + 3,24-dioxocholest-4-en-26-oyl-CoA in the cytosol. MNXR117708_c, no gene assigned.
- H(+) + NADH + 3,24-dioxocholest-4-en-26-oyl-CoA <-> NAD(+) + 24-hydroxy-3-oxocholest-4-en-26-oyl-CoA in the cytosol. MNXR117707_c, no gene assigned.
- H(+) + NADH + echinenone + O2 <-> H2O + 3'-hydroxyechinenone + NAD(+) in the cytosol. MNXR111182_c, no gene assigned.
- H(+) + NADH + 3'-hydroxyechinenone + O2 <-> H2O + Adonixanthin + NAD(+) in the cytosol. MNXR111190_c, no gene assigned.
- 2-hydroxyadonixanthin + H2O + NAD(+) <-> H(+) + NADH + Adonixanthin + O2 in the cytosol. MNXR120088_c, no gene assigned.
- 2 H(+) + 2 NADH + Adonixanthin + 2 O2 <-> 2 H2O + 2,3,2',3'-tetrahydroxy-beta,beta-caroten-4-one + 2 NAD(+) in the cytosol. MNXR120090_c, no gene assigned.
- H(+) + NADH + 2-hydroxyadonixanthin + O2 <-> H2O + 2,3,2',3'-tetrahydroxy-beta,beta-caroten-4-one + NAD(+) in the cytosol. MNXR120089_c, no gene assigned.
- H(+) + NADH + canthaxanthin + O2 <-> H2O + Phoenicoxanthin + NAD(+) in the cytosol. MNXR111189_c, no gene assigned.
- H(+) + NADH + Phoenicoxanthin + O2 <-> H2O + astaxanthin + NAD(+) in the cytosol. MNXR111193_c, no gene assigned.
- 2 GDP-alpha-D-rhamnose + astaxanthin <-> 2 H(+) + astaxanthin dirhamnoside + 2 GDP in the cytosol. MNXR119969_c, no gene assigned.
- 2-hydroxyastaxanthin + H2O + NAD(+) <-> H(+) + NADH + O2 + astaxanthin in the cytosol. MNXR120085_c, no gene assigned.
- 2,3,2',3'-tetrahydroxy-beta,beta-carotene-4,4'-dione + 2 H2O + 2 NAD(+) <-> 2 H(+) + 2 NADH + 2 O2 + astaxanthin in the cytosol. MNXR120087_c, no gene assigned.
- H2O + astaxanthin <-> Adonixanthin + O2 in the cytosol. MNXR122169_c, no gene assigned.
- H2O + Adonixanthin <-> O2 + all-trans-zeaxanthin in the cytosol. MNXR122168_c, no gene assigned.
- Nostoxanthin + 2 H2O + 2 NAD(+) <-> 2 H(+) + 2 NADH + 2 O2 + all-trans-zeaxanthin in the cytosol. MNXR118484_c, no gene assigned.
- 2 3-hydroxy-9-apo-beta-caroten-9-one + 4,9-dimethyldodeca-2,4,6,8,10-pentaenedial <-> 2 O2 + all-trans-zeaxanthin in the cytosol. MNXR122075_c, no gene assigned.
- 2 H(+) + O2 + all-trans-zeaxanthin + 2 [2Fe-2S](1+) <-> H2O + 2 [2Fe-2S](2+) + all-trans-antheraxanthin in the cytosol. MNXR126183_c, no gene assigned.
- 2 H(+) + biliverdin + 2 [2Fe-2S](1+) <-> (3Z)-phytochromobilin + 2 [2Fe-2S](2+) in the cytosol. MNXR125872_c, no gene assigned.
- (3E)-phytochromobilin <-> (3Z)-phytochromobilin in the cytosol. MNXR118447_c, no gene assigned.
- 3 H(+) + 2 [2Fe-2S](1+) + a fatty acid <-> H2O + an aldehyde + 2 [2Fe-2S](2+) in the cytosol. MNXR125875_c, no gene assigned.
- H(+) + nitrite + H2O2 + an aldehyde <-> H2O + O2 + a nitroalkane in the cytosol. MNXR113733_c, no gene assigned.
- H2O + an aldehyde + FAD <-> FADH2 + a fatty acid in the cytosol. MNXR114966_c, no gene assigned.
- 2 H(+) + 3-Hydroxyacyl group of bacterial toxin + 2 a fatty acid <-> 2 H2O + 3-(Acyloxy)acyl group of bacterial toxin in the cytosol. MNXR109840_c, no gene assigned.
- D-mannose + an acyl phosphate <-> H(+) + D-mannose 6-phosphate + a fatty acid in the cytosol. MNXR111950_c, no gene assigned.
- H2O + D-mannose 6-phosphate + phosphoenolpyruvate <-> phosphate + 3-deoxy-D-glycero-beta-D-galacto-non-2-ulopyranosonate 9-phosphate in the cytosol. MNXR114734_c, no gene assigned.
- deaminoneuraminic acid + phosphate <-> H2O + 3-deoxy-D-glycero-beta-D-galacto-non-2-ulopyranosonate 9-phosphate in the cytosol. MNXR114735_c, no gene assigned.
- H2O + 3-deoxy-D-glycero-beta-D-galacto-non-2-ulopyranosonate 9-phosphate <-> phosphate + 3-deoxy-D-glycero-beta-D-galacto-non-2-ulopyranosonate in the cytosol. MNXR123099_c, no gene assigned.
- diphosphate + CMP-beta-3-deoxy-D-glycero-beta-D-galacto-non-2-ulopyranosonate <-> CTP + 3-deoxy-D-glycero-beta-D-galacto-non-2-ulopyranosonate in the cytosol. MNXR123100_c, no gene assigned.
- diphosphate + tRNA with a 3' CC end <-> tRNA with a 3' cytidine + CTP in the cytosol. MNXR112812_c, no gene assigned.
- diphosphate + CDP-1L-myo-inositol <-> H(+) + 1D-myo-inositol 3-phosphate + CTP in the cytosol. MNXR113083_c, no gene assigned.
- H(+) + CMP + bis(1L-myo-inositol) 3,1'-phosphate 1-phosphate <-> CDP-1L-myo-inositol + 1D-myo-inositol 3-phosphate in the cytosol. MNXR113084_c, no gene assigned.
- L-myo-Inositol 1-phosphate + CDP-1L-myo-inositol <-> H(+) + Phospho-di-myo-inositol 1,1' phosphate + CMP in the cytosol. MNXR102433_c, no gene assigned.
- Di-myo-inositol 1,1' phosphate + phosphate <-> Phospho-di-myo-inositol 1,1' phosphate + H2O in the cytosol. MNXR100828_c, no gene assigned.
- a 1,2-dialkylglycerol + CDP-1L-myo-inositol <-> H(+) + a dialkylglycerophosphoinositol + CMP in the cytosol. MNXR119980_c, no gene assigned.
- CDP-2,3-bis-(O-phytanyl)-sn-glycerol + 1D-myo-inositol 3-phosphate <-> H(+) + saturated 1-archaetidyl-1D-myo-inositol 3-phosphate + CMP in the cytosol. MNXR113803_c, no gene assigned.
- saturated 1-archaetidyl-1D-myo-inositol 3-phosphate + H2O <-> saturated 1-archaetidyl-D-myo-inositol + phosphate in the cytosol. MNXR118670_c, no gene assigned.
- H(+) + AIP + CMP <-> CDP-2,3-bis-(O-geranylgeranyl)-sn-glycerol + 1D-myo-inositol 3-phosphate in the cytosol. MNXR116594_c, no gene assigned.
- sn-glycerol 1-phosphate + CDP-2,3-bis-(O-geranylgeranyl)-sn-glycerol <-> H(+) + archaetidylglycerol phosphate + CMP in the cytosol. MNXR120152_c, no gene assigned.
- archaetidylglycerol phosphate + H2O <-> unsaturated archaetidylglycerol + phosphate in the cytosol. MNXR120153_c, no gene assigned.
- H(+) + ADP + 1D-myo-inositol (3,6)-bisphosphate <-> ATP + 1D-myo-inositol 3-phosphate in the cytosol. MNXR116622_c, no gene assigned.
- H(+) + 1D-myo-inositol 3,4-biphosphate + ADP <-> ATP + 1D-myo-inositol 3-phosphate in the cytosol. MNXR121911_c, no gene assigned.
- 2 H(+) + 1D-myo-inositol 3-phosphate + a ceramide <-> H2O + inositol-phosphoryl-D-ceramide in the cytosol. MNXR137287_c, no gene assigned.
- H(+) + a 1,2-diacyl-sn-glycero-3-phospho-(1D-myo-inositol) + a ceramide <-> inositol-phosphoryl-D-ceramide in the cytosol. MNXR137167_c, no gene assigned.
- H(+) + mannose-inositol-P-D-ceramide + GDP <-> inositol-phosphoryl-D-ceramide + GDP-alpha-D-mannose in the cytosol. MNXR137178_c, no gene assigned.
- H(+) + a 1,2-diacyl-sn-glycero-3-phospho-(1D-myo-inositol) + a ceramide <-> a 1,2-diacyl-sn-glycerol + inositol-phosphoryl-D-ceramide in the cytosol. MNXR137285_c, no gene assigned.
- 2 H(+) + CMP + Diacylglyceryl-2-aminoethylphosphonate <-> CMP-2-aminoethylphosphonate + a 1,2-diacyl-sn-glycerol in the cytosol. MNXR109219_c, no gene assigned.
- H(+) + CMP + Diacylglyceryl-2-trimethylaminoethylphosphonate <-> CMP-2-trimethylaminoethylphosphonate + a 1,2-diacyl-sn-glycerol in the cytosol. MNXR109221_c, no gene assigned.
- a phosphatidylglycerol + 1,2-diacyl-3-O-(beta-D-Glc-(1->6)-beta-D-Glc)-sn-glycerol <-> a 1,2-diacyl-sn-glycerol + Glycerophosphoglycoglycerolipid in the cytosol. MNXR109307_c, no gene assigned.
- a 6-(alpha-D-glucosaminyl)-1-phosphatidyl-1D-myo-inositol <-> 6-(alpha-D-glucosaminyl)-1D-myo-inositol 1,2-cyclic phosphate + a 1,2-diacyl-sn-glycerol in the cytosol. MNXR111237_c, no gene assigned.
- a phosphatidylglycerol + Glcalpha1->2Glcalpha1->3acyl2Gro <-> a 1,2-diacyl-sn-glycerol + Glycerophosphoglycoglycerolipid in the cytosol. MNXR114164_c, no gene assigned.
- 1,2-diacyl-sn-glycero-3-phospho-(1D-myo-inositol 4-phosphate) + H2O <-> H(+) + 1D-myo-inositol 1,4-bisphosphate + a 1,2-diacyl-sn-glycerol in the cytosol. MNXR114259_c, no gene assigned.
- phosphatidylethanolamine + alpha-Kdo-(2->4)-alpha-Kdo-(2->6)-lipid A <-> a 1,2-diacyl-sn-glycerol + 7-O-[2-aminoethoxy(hydroxy)phosphoryl]-alpha-Kdo-(2->4)-alpha-Kdo-(2->6)-lipid A in the cytosol. MNXR114502_c, no gene assigned.
- phosphatidylethanolamine + alpha-Kdo-(2->4)-alpha-Kdo-(2->6)-lipid IVA <-> 7-O-[2-aminoethoxy(hydroxy)phosphoryl]-alpha-Kdo-(2->4)-alpha-Kdo-(2->6)-lipid IVA + a 1,2-diacyl-sn-glycerol in the cytosol. MNXR114503_c, no gene assigned.
- 7-O-[2-aminoethoxy(hydroxy)phosphoryl]-alpha-Kdo-(2->4)-alpha-Kdo-(2->6)-lipid IVA + a 1,2-diacyl-sn-glycerol <-> a 1,2-diacyl-sn-glycero-3-phosphoethanolamine + alpha-Kdo-(2->4)-alpha-Kdo-(2->6)-lipid IVA in the cytosol. MNXR128592_c, no gene assigned.
- S-adenosyl-L-methionine + a 1,2-diacyl-sn-glycero-3-phosphoethanolamine <-> H(+) + S-adenosyl-L-homocysteine + 1,2-diacyl-sn-glycero-3-phospho-N-methylethanolamine in the cytosol. MNXR125630_c, no gene assigned.
- S-adenosyl-L-methionine + pinocembrin <-> H(+) + S-adenosyl-L-homocysteine + pinostrobin in the cytosol. MNXR122000_c, no gene assigned.
- eriodictyol + S-adenosyl-L-methionine <-> H(+) + S-adenosyl-L-homocysteine + homoeriodictyol in the cytosol. MNXR122017_c, no gene assigned.
- eriodictyol + S-adenosyl-L-methionine <-> H(+) + S-adenosyl-L-homocysteine + hesperetin in the cytosol. MNXR122018_c, no gene assigned.
- S-adenosyl-L-methionine + (S)-naringenin <-> H(+) + S-adenosyl-L-homocysteine + ponciretin in the cytosol. MNXR122028_c, no gene assigned.
- S-adenosyl-L-methionine + desmethylxanthohumol <-> H(+) + S-adenosyl-L-homocysteine + xanthohumol in the cytosol. MNXR122050_c, no gene assigned.
- bixin + S-adenosyl-L-homocysteine <-> Norbixin + S-adenosyl-L-methionine in the cytosol. MNXR122196_c, no gene assigned.
- bixin dialdehyde + 2 H2O + 2 NAD(+) <-> 4 H(+) + 2 NADH + Norbixin in the cytosol. MNXR122195_c, no gene assigned.
- bixin + S-adenosyl-L-methionine <-> bixin dimethyl ester + S-adenosyl-L-homocysteine in the cytosol. MNXR122197_c, no gene assigned.
- S-adenosyl-L-methionine + quercetin <-> H(+) + S-adenosyl-L-homocysteine + isorhamnetin in the cytosol. MNXR122205_c, no gene assigned.
- S-adenosyl-L-methionine + a 5-hydroxyfurocoumarin <-> H(+) + S-adenosyl-L-homocysteine + a 5-methoxyfurocoumarin in the cytosol. MNXR122335_c, no gene assigned.
- S-adenosyl-L-methionine + 3-(aminomethyl)indole <-> H(+) + (1H-indol-3-yl)-N-methylmethanamine + S-adenosyl-L-homocysteine in the cytosol. MNXR122425_c, no gene assigned.
- beta-peltatin + S-adenosyl-L-methionine <-> H(+) + beta-Peltatin A methyl ether + S-adenosyl-L-homocysteine in the cytosol. MNXR122457_c, no gene assigned.
- S-adenosyl-L-methionine + cobalt-precorrin-5B <-> S-adenosyl-L-homocysteine + cobalt-precorrin-6A in the cytosol. MNXR122471_c, no gene assigned.
- S-adenosyl-L-methionine + (+)-coniine <-> H(+) + S-adenosyl-L-homocysteine + (+)-N-methylconiine in the cytosol. MNXR122571_c, no gene assigned.
- S-adenosyl-L-methionine + orcinol <-> H(+) + 3-methoxy 5 hydroxytoluene + S-adenosyl-L-homocysteine in the cytosol. MNXR122586_c, no gene assigned.
- 3-methoxy 5 hydroxytoluene + S-adenosyl-L-methionine <-> H(+) + 3,5-dimethoxytoluene + S-adenosyl-L-homocysteine in the cytosol. MNXR122587_c, no gene assigned.
- S-adenosyl-L-methionine + 1,3,5-trihydroxybenzene <-> H(+) + S-adenosyl-L-homocysteine + 3,5-Dihydroxyanisole in the cytosol. MNXR122589_c, no gene assigned.
- S-adenosyl-L-methionine + 3,5-Dihydroxyanisole <-> H(+) + S-adenosyl-L-homocysteine + 3,5-Dimethoxyphenol in the cytosol. MNXR122590_c, no gene assigned.
- S-adenosyl-L-methionine + 3,5-Dimethoxyphenol <-> H(+) + 1,3,5-trimethoxybenzene + S-adenosyl-L-homocysteine in the cytosol. MNXR122591_c, no gene assigned.
- S-adenosyl-L-methionine + desoxyhemigossypol <-> H(+) + desoxyhemigossypol-6-methyl ether + S-adenosyl-L-homocysteine in the cytosol. MNXR122603_c, no gene assigned.
- desoxyhemigossypol-6-methyl ether + H2O + O2 <-> H2O2 + hemigossypol-6-methyl ether in the cytosol. MNXR122605_c, no gene assigned.
- S-adenosyl-L-methionine + calycosin <-> H(+) + 7-hydroxy-4'5'-dimethoxyisoflavone + S-adenosyl-L-homocysteine in the cytosol. MNXR122607_c, no gene assigned.
- S-adenosyl-L-methionine + 2',7-dihydroxy-4',5'-dimethoxyisoflavone <-> H(+) + S-adenosyl-L-homocysteine + 7-hydroxy-2',4',5'-trimethoxyisoflavone in the cytosol. MNXR122610_c, no gene assigned.
- S-adenosyl-L-methionine + 2-demethylmenaquinol-7 <-> H(+) + menaquinol-7 + S-adenosyl-L-homocysteine in the cytosol. MNXR122692_c, no gene assigned.
- S-adenosyl-L-methionine + 2-demethylmenaquinol-9 <-> H(+) + menaquinol-9 + S-adenosyl-L-homocysteine in the cytosol. MNXR122704_c, no gene assigned.
- S-adenosyl-L-methionine + 2-demethylmenaquinol-6 <-> H(+) + S-adenosyl-L-homocysteine + menaquinol-6 in the cytosol. MNXR122713_c, no gene assigned.
- S-adenosyl-L-methionine + 3-(all-trans-heptaprenyl)benzene-1,2-diol <-> H(+) + S-adenosyl-L-homocysteine + 2-methoxy-6-(all-trans-heptaprenyl)phenol in the cytosol. MNXR122717_c, no gene assigned.
- S-adenosyl-L-methionine + 2-methoxy-6-all-trans-heptaprenyl-1,4-benzoquinol <-> H(+) + 6-methoxy-3-methyl-2-all-trans-heptaprenyl-1,4-benzoquinol + S-adenosyl-L-homocysteine in the cytosol. MNXR122719_c, no gene assigned.
- H(+) + 6-methoxy-3-methyl-2-all-trans-heptaprenyl-1,4-benzoquinol + O2 + NADPH <-> H2O + NADP(+) + 3-demethylubiquinol-7 in the cytosol. MNXR122720_c, no gene assigned.
- H(+) + 7(1)-hydroxychlorophyllide a + O2 + NADPH <-> 2 H2O + NADP(+) + chlorophyllide b in the cytosol. MNXR111774_c, no gene assigned.
- tamoxifen + O2 + NADPH <-> H2O + tamoxifen N-oxide + NADP(+) in the cytosol. MNXR111821_c, no gene assigned.
- H(+) + tamoxifen + O2 + NADPH <-> H2O + NADP(+) + afimoxifene in the cytosol. MNXR111822_c, no gene assigned.
- H(+) + O2 + N-Desmethyltamoxifen + NADPH <-> H2O + NADP(+) + 4-Hydroxy-N-desmethyltamoxifen in the cytosol. MNXR111825_c, no gene assigned.
- alpha-Hydroxytamoxifen + H2O + NADP(+) <-> H(+) + tamoxifen + O2 + NADPH in the cytosol. MNXR111826_c, no gene assigned.
- alpha-Hydroxy-N-desmethyltamoxifen + H2O + NADP(+) <-> H(+) + O2 + N-Desmethyltamoxifen + NADPH in the cytosol. MNXR111829_c, no gene assigned.
- H(+) + cyclophosphamide + O2 + NADPH <-> H2O + 4-hydroxycyclophosphamide + NADP(+) in the cytosol. MNXR111830_c, no gene assigned.
- 4-hydroxycyclophosphamide <-> Aldophosphamide in the cytosol. MNXR111833_c, no gene assigned.
- H(+) + phosphoramide mustard + acrolein <-> Aldophosphamide in the cytosol. MNXR111834_c, no gene assigned.
- 4-Glutathionyl cyclophosphamide + H2O <-> Aldophosphamide + glutathione in the cytosol. MNXR111835_c, no gene assigned.
- Alcophosphamide + NAD(+) <-> H(+) + NADH + Aldophosphamide in the cytosol. MNXR111836_c, no gene assigned.
- 2 H(+) + NADH + Carboxyphosphamide <-> H2O + Aldophosphamide + NAD(+) in the cytosol. MNXR111837_c, no gene assigned.
- 2 H(+) + Carboxyphosphamide + NADPH <-> H2O + Aldophosphamide + NADP(+) in the cytosol. MNXR111838_c, no gene assigned.
- H(+) + O2 + ifosfamide + NADPH <-> H2O + NADP(+) + 4-Hydroxyifosfamide in the cytosol. MNXR111840_c, no gene assigned.
- Aldoifosfamide <-> 4-Hydroxyifosfamide in the cytosol. MNXR111843_c, no gene assigned.
- p-Hydroxyfelbamate + H2O + NADP(+) <-> H(+) + O2 + felbamate + NADPH in the cytosol. MNXR111855_c, no gene assigned.
- H(+) + O2 + felbamate + NADPH <-> H2O + NADP(+) + 2-Hydroxyfelbamate in the cytosol. MNXR111856_c, no gene assigned.
- H(+) + O2 + carbamazepine + NADPH <-> H2O + NADP(+) + carbamazepine-10,11-epoxide in the cytosol. MNXR111864_c, no gene assigned.
- H(+) + O2 + carbamazepine + NADPH <-> H2O + NADP(+) + 3-Hydroxycarbamazepine in the cytosol. MNXR111865_c, no gene assigned.
- H(+) + valproic acid + O2 + NADPH <-> H2O + NADP(+) + 4-Hydroxyvalproic acid in the cytosol. MNXR111876_c, no gene assigned.
- H(+) + valproic acid + O2 + NADPH <-> H2O + NADP(+) + 5-Hydroxyvalproic acid in the cytosol. MNXR111877_c, no gene assigned.
- H(+) + valproic acid + O2 + NADPH <-> H2O + NADP(+) + 3-Hydroxyvalproic acid in the cytosol. MNXR111878_c, no gene assigned.
- H(+) + Bis(glutathionyl)spermine disulfide + NADPH <-> NADP(+) + Bis(glutathionyl)spermine in the cytosol. MNXR111905_c, no gene assigned.
- H(+) + Homotrypanothione disulfide + NADPH <-> NADP(+) + Homotrypanothione in the cytosol. MNXR111906_c, no gene assigned.
- H2O + Homotrypanothione <-> glutathione + Glutathionylaminopropylcadaverine in the cytosol. MNXR111900_c, no gene assigned.
- H(+) + Glutathionylaminopropylcadaverine + ADP + phosphate <-> ATP + glutathione + aminopropylcadaverine in the cytosol. MNXR111903_c, no gene assigned.
- H(+) + chloride + 2-(S-Glutathionyl)acetyl glutathione <-> 2-(S-Glutathionyl)acetyl chloride + glutathione in the cytosol. MNXR110802_c, no gene assigned.
- 2 H(+) + chloride + 2-S-Glutathionyl acetate <-> H2O + 2-(S-Glutathionyl)acetyl chloride in the cytosol. MNXR134779_c, no gene assigned.
- trichloroethene + glutathione <-> H(+) + S-(1,2-Dichlorovinyl)glutathione + chloride in the cytosol. MNXR110808_c, no gene assigned.
- 4-carboxylatomethylenebut-2-en-4-olide + chloride <-> 3-chloro-cis,cis-muconate in the cytosol. MNXR109539_c, no gene assigned.
- H(+) + 3-chloro-cis,cis-muconate <-> 2-chloro-5-oxo-2,5-dihydro-2-furylacetic acid in the cytosol. MNXR144526_c, no gene assigned.
- H(+) + 4-carboxylatomethylenebut-2-en-4-olide + chloride <-> 2-chloro-5-oxo-2,5-dihydro-2-furylacetic acid in the cytosol. MNXR144593_c, no gene assigned.
- trans-2-chloro-4-carboxylatomethylenebut-2-en-1,4-olide(1-) + chloride <-> (2E,4E)-2,5-dichloromuconate in the cytosol. MNXR109540_c, no gene assigned.
- H(+) + (2E,4E)-2,5-dichloromuconate <-> O2 + 3,6-dichlorocatechol in the cytosol. MNXR109557_c, no gene assigned.
- cis-2-chloro-4-carboxylatomethylenebut-2-en-1,4-olide + chloride <-> (2E,4E)-2,5-dichloromuconate in the cytosol. MNXR115770_c, no gene assigned.
- trans-2-chloro-4-carboxylatomethylenebut-2-en-1,4-olide(1-) + chloride <-> (2E,4E)-2,4-dichloromuconate in the cytosol. MNXR109541_c, no gene assigned.
- H(+) + (2E,4E)-2,4-dichloromuconate <-> 2,4-dichloro-5-oxo-2,5-dihydro-2-furylacetate in the cytosol. MNXR108828_c, no gene assigned.
- H(+) + cis-2-chloro-4-carboxylatomethylenebut-2-en-1,4-olide + chloride <-> 2,4-dichloro-5-oxo-2,5-dihydro-2-furylacetate in the cytosol. MNXR113472_c, no gene assigned.
- 2 H(+) + 2-chloro(maleyl)acetic acid + chloride <-> H2O + 2,6-dichlorohydroquinone + O2 in the cytosol. MNXR109556_c, no gene assigned.
- H2O + 2,6-dichlorohydroquinone <-> chloride + 6-Chlorobenzene-1,2,4-triol in the cytosol. MNXR109592_c, no gene assigned.
- 3 H(+) + 5-chlorohydroxyquinone + H2O + FAD + chloride <-> 2,5-dichlorohydroquinone + FADH2 + O2 in the cytosol. MNXR109593_c, no gene assigned.
- H(+) + NADH + 2,5-dichloro-p-quinone <-> 2,5-dichlorohydroquinone + NAD(+) in the cytosol. MNXR114393_c, no gene assigned.
- H(+) + 2,5-dichlorohydroquinone + FAD <-> FADH2 + 2,5-dichloro-p-quinone in the cytosol. MNXR117483_c, no gene assigned.
- H(+) + H2O + FAD + chloride + 2,5-dichloro-p-quinone <-> FADH2 + O2 + 2,4,5-trichlorophenol in the cytosol. MNXR109594_c, no gene assigned.
- 2 H(+) + 2 glyoxylate + 2 2,4,5-trichlorophenol <-> O2 + 2 (2,4,5-trichlorophenoxy)acetate in the cytosol. MNXR134550_c, no gene assigned.
- 2 H(+) + 2 NADH + O2 + 2,4,5-trichlorophenol <-> H2O + 2,5-dichlorohydroquinone + chloride + 2 NAD(+) in the cytosol. MNXR134556_c, no gene assigned.
- H(+) + 2,6-Dichloro-p-benzoquinone + H2O + FAD + chloride <-> FADH2 + O2 + 2,4,6-trichlorophenol in the cytosol. MNXR109596_c, no gene assigned.
- 3 H(+) + H2O + 2,6-dichlorohydroquinone + 2 FAD + chloride <-> 2 FADH2 + O2 + 2,4,6-trichlorophenol in the cytosol. MNXR116305_c, no gene assigned.
- H(+) + 2 NADH + O2 + 2,4,6-trichlorophenol <-> H2O + 2,6-dichlorohydroquinone + chloride + 2 NAD(+) in the cytosol. MNXR134557_c, no gene assigned.
- NADH + 2,6-Dichloro-p-benzoquinone <-> 2,6-dichlorohydroquinone + NAD(+) in the cytosol. MNXR114392_c, no gene assigned.
- 2 H(+) + H2O + 2 FAD + chloride + 6-Chlorobenzene-1,2,4-triol <-> 2,6-dichlorohydroquinone + 2 FADH2 + O2 in the cytosol. MNXR116306_c, no gene assigned.
- H(+) + NADH + Enzyme N6-(lipoyl)lysine <-> NAD(+) + Enzyme N6-(dihydrolipoyl)lysine in the cytosol. MNXR111220_c, no gene assigned.
- H(+) + NADH + L-galactono-1,4-lactone <-> L-galactose + NAD(+) in the cytosol. MNXR111270_c, no gene assigned.
- H2O + beta-L-galactose 1-phosphate <-> L-galactose + phosphate in the cytosol. MNXR111269_c, no gene assigned.
- H(+) + L-galactono-1,5-lactone + NADPH <-> L-galactose + NADP(+) in the cytosol. MNXR119713_c, no gene assigned.
- H(+) + 9-cis-retinal + NADPH <-> 9-cis-retinol + NADP(+) in the cytosol. MNXR111928_c, no gene assigned.
- H(+) + NADH + 9-cis-retinal <-> 9-cis-retinol + NAD(+) in the cytosol. MNXR111927_c, no gene assigned.
- H(+) + NADH + O2 + anthracene <-> Anthracene cis-1,2-dihydrodiol + NAD(+) in the cytosol. MNXR111297_c, no gene assigned.
- H(+) + NADH + 1,2-Anthracenediol <-> Anthracene cis-1,2-dihydrodiol + NAD(+) in the cytosol. MNXR111298_c, no gene assigned.
- H(+) + NADH + (2E)-Octadecenoyl-[acp] <-> Stearoyl-[acyl-carrier protein] + NAD(+) in the cytosol. MNXR111353_c, no gene assigned.
- H(+) + octadecanoate + holo-[acyl-carrier protein] <-> H2O + Stearoyl-[acyl-carrier protein] in the cytosol. MNXR111740_c, no gene assigned.
- diphosphate + AMP + Stearoyl-[acyl-carrier protein] <-> octadecanoate + ATP + holo-[acyl-carrier protein] in the cytosol. MNXR117987_c, no gene assigned.
- 2-acyl-sn-glycero-3-phosphoglycerol (n-C18:0) + H2O <-> H(+) + octadecanoate + glycerophosphoglycerol in the cytosol. MNXR101195_c, no gene assigned.